A KEGG organism pathway
Organism: Amycolatopsis sp. BJA-103 (Prokaryotes > Bacteria > Actinomycetota > Amycolatopsis)
Genes are placed on KEGG's reference pathway by orthology. The organism may not use every step.

[Reaction sequence 1]
Step 1: D-Glyceraldehyde 3-phosphate + Pyruvate <=> 1-Deoxy-D-xylulose 5-phosphate. Pyruvate + D-Glyceraldehyde 3-phosphate <=> 1-Deoxy-D-xylulose 5-phosphate + CO2 (R05636, EC 2.2.1.7). Catalysed by 1-deoxy-D-xylulose-5-phosphate synthase: BKN51_05630.
Step 2: 1-Deoxy-D-xylulose 5-phosphate => 2-C-Methyl-D-erythritol 4-phosphate. 2-C-Methyl-D-erythritol 4-phosphate + NADP+ <=> 1-Deoxy-D-xylulose 5-phosphate + NADPH + H+ (R05688, EC 1.1.1.267). Catalysed by 1-deoxy-D-xylulose-5-phosphate reductoisomerase: BKN51_22830.
Step 3: 2-C-Methyl-D-erythritol 4-phosphate => 4-(Cytidine 5'-diphospho)-2-C-methyl-D-erythritol. 2-C-Methyl-D-erythritol 4-phosphate + CTP <=> 4-(Cytidine 5'-diphospho)-2-C-methyl-D-erythritol + Diphosphate (R05633, EC 2.7.7.60). Catalysed by 2-C-methyl-D-erythritol 4-phosphate cytidylyltransferase: BKN51_22225, BKN51_30620.
Step 4: 4-(Cytidine 5'-diphospho)-2-C-methyl-D-erythritol => 2-Phospho-4-(cytidine 5'-diphospho)-2-C-methyl-D-erythritol. 4-(Cytidine 5'-diphospho)-2-C-methyl-D-erythritol + ATP <=> 2-Phospho-4-(cytidine 5'-diphospho)-2-C-methyl-D-erythritol + ADP (R05634, EC 2.7.1.148). Catalysed by 4-diphosphocytidyl-2-C-methyl-D-erythritol kinase: BKN51_28400.
Step 5: 2-Phospho-4-(cytidine 5'-diphospho)-2-C-methyl-D-erythritol => 2-C-Methyl-D-erythritol 2,4-cyclodiphosphate. 2-Phospho-4-(cytidine 5'-diphospho)-2-C-methyl-D-erythritol <=> 2-C-Methyl-D-erythritol 2,4-cyclodiphosphate + CMP (R05637, EC 4.6.1.12). Catalysed by 2-C-methyl-D-erythritol 2,4-cyclodiphosphate synthase: BKN51_30625.
Step 6: 2-C-Methyl-D-erythritol 2,4-cyclodiphosphate => 1-Hydroxy-2-methyl-2-butenyl 4-diphosphate. 2-C-Methyl-D-erythritol 2,4-cyclodiphosphate + 2 Reduced ferredoxin <=> 1-Hydroxy-2-methyl-2-butenyl 4-diphosphate + H2O + 2 Oxidized ferredoxin (R08689, EC 1.17.7.1). Catalysed by (E)-4-hydroxy-3-methylbut-2-enyl-diphosphate synthase: BKN51_22820. Alternatively: 1-Hydroxy-2-methyl-2-butenyl 4-diphosphate + H2O + Oxidized flavodoxin <=> 2-C-Methyl-D-erythritol 2,4-cyclodiphosphate + Reduced flavodoxin (R10859, EC 1.17.7.3). Catalysed by (E)-4-hydroxy-3-methylbut-2-enyl-diphosphate synthase: BKN51_22820.
Step 7: 1-Hydroxy-2-methyl-2-butenyl 4-diphosphate => Isopentenyl diphosphate. 1-Hydroxy-2-methyl-2-butenyl 4-diphosphate + 2 Reduced ferredoxin + 2 H+ <=> Isopentenyl diphosphate + 2 Oxidized ferredoxin + H2O (R05884, EC 1.17.7.4). Catalysed by 4-hydroxy-3-methylbut-2-en-1-yl diphosphate reductase: BKN51_27615.
Step 8: Isopentenyl diphosphate <=> Dimethylallyl diphosphate (R01123, EC 5.3.3.2). Catalysed by isopentenyl-diphosphate Delta-isomerase: BKN51_32020.

[Reaction sequence 2]
Step 1: Dimethylallyl diphosphate + Isopentenyl diphosphate => Geranyl diphosphate. Dimethylallyl diphosphate + Isopentenyl diphosphate <=> Diphosphate + Geranyl diphosphate (R01658, EC 2.5.1.1). Catalysed by geranylgeranyl diphosphate synthase, type I: BKN51_04135, BKN51_42115.
Step 2: Geranyl diphosphate + Isopentenyl diphosphate => trans,trans-Farnesyl diphosphate. Geranyl diphosphate + Isopentenyl diphosphate <=> Diphosphate + trans,trans-Farnesyl diphosphate (R02003, EC 2.5.1.10). Catalysed by geranylgeranyl diphosphate synthase, type I: BKN51_04135, BKN51_42115.
Step 3: trans,trans-Farnesyl diphosphate + Isopentenyl diphosphate => Geranylgeranyl diphosphate. trans,trans-Farnesyl diphosphate + Isopentenyl diphosphate <=> Diphosphate + Geranylgeranyl diphosphate (R02061, EC 2.5.1.29). Catalysed by geranylgeranyl diphosphate synthase, type I: BKN51_04135, BKN51_42115.

[Further reactions]
- Acetyl-CoA <=> Acetoacetyl-CoA. 2 Acetyl-CoA <=> CoA + Acetoacetyl-CoA (R00238, EC 2.3.1.9). Catalysed by acetyl-CoA C-acetyltransferase: BKN51_01040, BKN51_05125, BKN51_05245, BKN51_05265, BKN51_25245, BKN51_26920, BKN51_27870, BKN51_33270.
- Geranyl diphosphate + Isopentenyl diphosphate => 2-cis,6-trans-Farnesyl diphosphate. Geranyl diphosphate + Isopentenyl diphosphate <=> 2-cis,6-trans-Farnesyl diphosphate + Diphosphate (R08528, EC 2.5.1.68). Catalysed by short-chain Z-isoprenyl diphosphate synthase: BKN51_27720.
- 1-Hydroxy-2-methyl-2-butenyl 4-diphosphate => Dimethylallyl diphosphate. Dimethylallyl diphosphate + 2 Oxidized ferredoxin + H2O <=> 1-Hydroxy-2-methyl-2-butenyl 4-diphosphate + 2 Reduced ferredoxin + 2 H+ (R08210, EC 1.17.7.4). Catalysed by 4-hydroxy-3-methylbut-2-en-1-yl diphosphate reductase: BKN51_27615.
- trans,trans-Farnesyl diphosphate => di-trans,poly-cis-Undecaprenyl diphosphate. trans,trans-Farnesyl diphosphate + 8 Isopentenyl diphosphate <=> di-trans,poly-cis-Undecaprenyl diphosphate + 8 Diphosphate (R06447, EC 2.5.1.31). Catalysed by undecaprenyl diphosphate synthase: BKN51_02610.

This pathway is Terpenoid backbone biosynthesis - Amycolatopsis sp. BJA-103.
KEGG pathway amyb00900
Class: Metabolism > Metabolism of terpenoids and polyketides

[Modules complete in this genome]
- C10-C20 isoprenoid biosynthesis, bacteria (M00364)
- C10-C20 isoprenoid biosynthesis, archaea (M00365)
- C5 isoprenoid biosynthesis, non-mevalonate pathway (M00096)
